Cardiolipin Biosynthesis CL(a-13:0/i-15:0/a-21:0/i-20:0)[rac] (SMP0507510)

Organism: Mus musculus
Category: Metabolite Pathway / Metabolic

Summary
Cardiolipin (CL) is an important component of the inner mitochondrial membrane where it constitutes about 20% of the total lipid composition. It is essential for the optimal function of numerous enzymes that are involved in mitochondrial energy metabolism (Wikipedia). Cardiolipin biosynthesis occurs mainly in the mitochondria, but there also exists an alternative synthesis route for CDP-diacylglycerol that takes place in the endoplasmic reticulum. This second route may supplement this pathway. All membrane-localized enzymes are coloured dark green in the image. First, dihydroxyacetone phosphate (or glycerone phosphate) from glycolysis is used by the cytosolic enzyme glycerol-3-phosphate dehydrogenase [NAD(+)] to synthesize sn-glycerol 3-phosphate. Second, the mitochondrial outer membrane enzyme glycerol-3-phosphate acyltransferase esterifies an acyl-group to the sn-1 position of sn-glycerol 3-phosphate to form 1-acyl-sn-glycerol 3-phosphate (lysophosphatidic acid or LPA). Third, the enzyme 1-acyl-sn-glycerol-3-phosphate acyltransferase converts LPA into phosphatidic acid (PA or 1,2-diacyl-sn-glycerol 3-phosphate) by esterifying an acyl-group to the sn-2 position of the glycerol backbone. PA is then transferred to the inner mitochondrial membrane to continue cardiolipin synthesis. Fourth, magnesium-dependent phosphatidate cytidylyltransferase catalyzes the conversion of PA into CDP-diacylglycerol. Fifth, CDP-diacylglycerol--glycerol-3-phosphate 3-phosphatidyltransferase synthesizes phosphatidylglycerophosphate (PGP). Sixth, phosphatidylglycerophosphatase and protein-tyrosine phosphatase dephosphorylates PGP to form phosphatidylglycerol (PG). Last, cardiolipin synthase catalyzes the synthesis of cardiolipin by transferring a phosphatidyl group from a second CDP-diacylglycerol to PG. It requires a divalent metal cation cofactor.

Proteins
Glycerol-3-phosphate dehydrogenase [NAD(+)], cytoplasmic (Gpd1, P13707); Glycerol-3-phosphate dehydrogenase [NAD(+)], cytoplasmic (Gpd1, Q5DTS5); 1-Acyl-sn-glycerol-3-phosphate acyltransferase epsilon (Agpat5, Q9D1E8); 1-acyl-sn-glycerol-3-phosphate acyltransferase epsilon (Agpat5, Q8CGN6); Phosphatidate cytidylyltransferase 2 (Cds2, Q99L43); Phosphatidate cytidylyltransferase 2 (Cds2, Q6NSU1); CDP-diacylglycerol--glycerol-3-phosphate 3-phosphatidyltransferase, mitochondrial (Pgs1, Q8BHF7); CDP-diacylglycerol--glycerol-3-phosphate 3-phosphatidyltransferase, mitochondrial (Pgs1, Q8R4R7); Phosphatidylglycerophosphatase and protein-tyrosine phosphatase 1 (Ptpmt1, Q66GT5); Phosphatidylglycerophosphatase and protein-tyrosine phosphatase 1 (Ptpmt1, Q9D622); Glycerol-3-phosphate acyltransferase; Cardiolipin synthase

Genes in the diagram
Gpam, Crls1

Metabolites
Anteisotridecanoyl-CoA; CDP-DG(a-13:0/i-15:0); CDP-DG(a-21:0/i-20:0); Coenzyme A; Cytidine monophosphate; Cytidine triphosphate; Dihydroxyacetone phosphate; Glycerol 3-phosphate; Hydrogen Ion; Isopentadecanoyl-CoA; LysoPA(a-13:0/0:0); NAD; NADH; PA(a-13:0/i-15:0); PG(16:0/16:0); PGP(a-13:0/i-15:0); Phosphate; Pyrophosphate; Water

Reactions among these elements
1. Dihydroxyacetone phosphate + NADH => Glycerol 3-phosphate + NAD; catalyst: Glycerol-3-phosphate dehydrogenase [NAD(+)], cytoplasmic (Gpd1)
2. Anteisotridecanoyl-CoA + Glycerol 3-phosphate => Coenzyme A + LysoPA(a-13:0/0:0); catalyst: Glycerol-3-phosphate acyltransferase
3. LysoPA(a-13:0/0:0) + Isopentadecanoyl-CoA => PA(a-13:0/i-15:0) + Coenzyme A; catalyst: 1-Acyl-sn-glycerol-3-phosphate acyltransferase epsilon
4. Cytidine triphosphate + PA(a-13:0/i-15:0) => Pyrophosphate + CDP-DG(a-13:0/i-15:0); catalyst: Phosphatidate cytidylyltransferase 2
5. CDP-DG(a-13:0/i-15:0) + Glycerol 3-phosphate => PGP(a-13:0/i-15:0) + Cytidine monophosphate; catalyst: CDP-diacylglycerol--glycerol-3-phosphate 3-phosphatidyltransferase, mitochondrial

References
PMID 3027100, PMID 3755721, PMID 3015943, PMID 1721057, PMID 16682971, PMID 16141072